One subsystem of AGORA2 Escherichia coli KTE34, a genome-scale metabolic model of Escherichia coli KTE34, version 2.01: 5 reactions and 3 genes.

1. UDP-apiose:apigenin 7-O-beta-D-glucoside 2-O-beta-D-apiofuranosyltransferase
   Apigenin 7-O-beta-D-glucoside + UDP-apiose <-> Apigenin 7-O-[beta-D-apiosyl-(1->2)-beta-D-glucoside] + H+ + UDP  (cytosol)
   Genes: WEY_RS18980

2. a-galactosidase (melibiose), EC 3.2.1.22
   H2O + Melibiose -> D-Galactose + D-glucose  (cytosol)
   Genes: WEY_RS22235

3. a-galactosidase (stachyose), EC 3.2.1.22
   H2O + Stachyose <-> D-Galactose + Raffinose  (cytosol)
   Genes: WEY_RS22235

4. Raffinose galactohydrolase, EC 3.2.1.22
   H2O + Raffinose -> D-Galactose + Sucrose  (cytosol)
   Genes: WEY_RS22235

5. sucrose hydrolyzing enzyme, EC 3.2.1.26
   H2O + Sucrose -> D-Fructose + D-glucose  (cytosol)
   Genes: WEY_RS08655

Genes: WEY_RS18980, WEY_RS22235, WEY_RS08655

Subsystem: Plant polysaccharide degradation